Fatty acid elongation in an organism or community that the file does not name
Subsystem of HOT1A3_RAST_annotation_gapfill_model_SEED_model (wosnat/HOT1A3-model), a genome-scale metabolic model of an organism or community that the file does not name. It holds 19 reactions and 10 genes.
The model file names no subsystems; reactions are grouped by the subsystem or pathway that their identifiers have in BiGG, VMH, KEGG or MetaCyc, so a group may be only a fragment of its pathway.

- NAD + (S)-3-Hydroxytetradecanoyl-CoA <-> NADH + H+ + 3-Oxotetradecanoyl-CoA in the cytosol_0. (S)-3-Hydroxytetradecanoyl-CoA:NAD+ oxidoreductase (EC 1.1.1.211, 1.1.1.35), encoded by ACZ81_RS09365.
- Acetyl-CoA + Lauroyl-CoA <-> CoA + 3-Oxotetradecanoyl-CoA in the cytosol_0. Lauroyl-CoA:acetyl-CoA C-acyltransferase (EC 2.3.1.16), encoded by ACZ81_RS06155 or ACZ81_RS08280 or ACZ81_RS02645.
- (S)-3-Hydroxyhexadecanoyl-CoA <-> H2O + (2E)-Hexadecenoyl-CoA in the cytosol_0. (S)-3-Hydroxyhexadecanoyl-CoA hydro-lyase (EC 4.2.1.17, 4.2.1.74), encoded by ACZ81_RS11020 or ACZ81_RS06280 or ACZ81_RS12490.
- NAD + (S)-Hydroxyhexanoyl-CoA <-> NADH + H+ + 3-Oxohexanoyl-CoA in the cytosol_0. (S)-Hydroxyhexanoyl-CoA:NAD+ oxidoreductase (EC 1.1.1.211, 1.1.1.35), encoded by ACZ81_RS09365.
- Acetyl-CoA + Butyryl-CoA <-> CoA + 3-Oxohexanoyl-CoA in the cytosol_0. butanoyl CoA acetyl CoA C butanoyltransferase (EC 2.3.1.16, 2.3.1.9), encoded by ACZ81_RS08280 or ACZ81_RS06155 or ACZ81_RS02645.
- (S)-Hydroxyhexanoyl-CoA <-> H2O + (2E)-Hexenoyl-CoA in the cytosol_0. (S)-Hydroxyhexanoyl-CoA hydro-lyase (EC 4.2.1.-, 4.2.1.17, 4.2.1.74), encoded by ACZ81_RS09960 or ACZ81_RS08260 or ACZ81_RS14040 or ACZ81_RS06280.
- NAD + (S)-3-Hydroxyhexadecanoyl-CoA <-> NADH + H+ + 3-Oxopalmitoyl-CoA in the cytosol_0. (S)-3-Hydroxyhexadecanoyl-CoA:NAD+ oxidoreductase (EC 1.1.1.211, 1.1.1.35), encoded by ACZ81_RS09365.
- Acetyl-CoA + Myristoyl-CoA <-> CoA + 3-Oxopalmitoyl-CoA in the cytosol_0. myristoyl-CoA:acetylCoA C-myristoyltransferase (EC 2.3.1.155, 2.3.1.16), encoded by ACZ81_RS02645 or ACZ81_RS06155 or ACZ81_RS08280.
- Acetyl-CoA + Hexanoyl-CoA <-> CoA + 3-Oxooctanoyl-CoA in the cytosol_0. Hexanoyl-CoA:acetyl-CoA C-acyltransferase (EC 2.3.1.16), encoded by ACZ81_RS02645 or ACZ81_RS08280 or ACZ81_RS06155.
- NAD + (S)-Hydroxyoctanoyl-CoA <-> NADH + H+ + 3-Oxooctanoyl-CoA in the cytosol_0. (S)-Hydroxyoctanoyl-CoA:NAD+ oxidoreductase (EC 1.1.1.211, 1.1.1.35), encoded by ACZ81_RS09365.
- (S)-Hydroxydecanoyl-CoA <-> H2O + (2E)-Decenoyl-CoA in the cytosol_0. (S)-Hydroxydecanoyl-CoA hydro-lyase (EC 4.2.1.17, 4.2.1.74), encoded by ACZ81_RS12490 or ACZ81_RS14040 or ACZ81_RS06280 or ACZ81_RS09960 or ACZ81_RS11020 or ACZ81_RS08260.
- (S)-3-Hydroxydodecanoyl-CoA <-> H2O + (2E)-Dodecenoyl-CoA in the cytosol_0. (S)-3-Hydroxydodecanoyl-CoA hydro-lyase (EC 4.2.1.17, 4.2.1.74), encoded by ACZ81_RS12490 or ACZ81_RS06280 or ACZ81_RS11020.
- NAD + (S)-Hydroxydecanoyl-CoA <-> NADH + H+ + 3-Oxodecanoyl-CoA in the cytosol_0. (S)-Hydroxydecanoyl-CoA:NAD+ oxidoreductase (EC 1.1.1.211, 1.1.1.35), encoded by ACZ81_RS09365.
- Acetyl-CoA + Octanoyl-CoA <-> CoA + 3-Oxodecanoyl-CoA in the cytosol_0. Octanoyl-CoA:acetyl-CoA C-acyltransferase (EC 2.3.1.16), encoded by ACZ81_RS02645 or ACZ81_RS08280 or ACZ81_RS06155.
- (S)-Hydroxyoctanoyl-CoA <-> H2O + (2E)-Octenoyl-CoA in the cytosol_0. (S)-Hydroxyoctanoyl-CoA hydro-lyase (EC 4.2.1.17, 4.2.1.74), encoded by ACZ81_RS06280 or ACZ81_RS12490 or ACZ81_RS14040 or ACZ81_RS08260 or ACZ81_RS09960 or ACZ81_RS11020.
- Acetyl-CoA + Decanoyl-CoA <-> CoA + 3-Oxododecanoyl-CoA in the cytosol_0. Decanoyl-CoA:acetyl-CoA C-acyltransferase (EC 2.3.1.16), encoded by ACZ81_RS02645 or ACZ81_RS08280 or ACZ81_RS06155.
- NAD + (S)-3-Hydroxydodecanoyl-CoA <-> NADH + H+ + 3-Oxododecanoyl-CoA in the cytosol_0. (S)-3-Hydroxydodecanoyl-CoA:NAD+ oxidoreductase (EC 1.1.1.211, 1.1.1.35), encoded by ACZ81_RS09365.
- NAD + (S)-3-Hydroxyacyl-CoA <-> NADH + H+ + 3-Oxoacyl-CoA in the cytosol_0. (3S)-3-Hydroxyacyl-CoA:NAD+ oxidoreductase (EC 1.1.1.-, 1.1.1.211, 1.1.1.35), encoded by ACZ81_RS09365.
- (S)-3-Hydroxytetradecanoyl-CoA <-> H2O + (2E)-Tetradecenoyl-CoA in the cytosol_0. (S)-3-Hydroxytetradecanoyl-CoA hydro-lyase (EC 4.2.1.17, 4.2.1.74), encoded by ACZ81_RS12490 or ACZ81_RS06280 or ACZ81_RS11020.

Genes: ACZ81_RS09365, ACZ81_RS11020, ACZ81_RS06280, ACZ81_RS12490, ACZ81_RS08280, ACZ81_RS06155, ACZ81_RS02645, ACZ81_RS09960, ACZ81_RS08260, ACZ81_RS14040